Cardiolipin Biosynthesis CL(i-13:0/14:0/a-15:0/a-15:0) (SMP0231455, PW233198)

Organism: Homo sapiens
Category: Metabolite Pathway / Metabolic

Description:
Cardiolipin (CL) is an important component of the inner mitochondrial membrane where it constitutes about 20% of the total lipid composition. It is essential for the optimal function of numerous enzymes that are involved in mitochondrial energy metabolism (Wikipedia). Cardiolipin biosynthesis occurs mainly in the mitochondria, but there also exists an alternative synthesis route for CDP-diacylglycerol that takes place in the endoplasmic reticulum. This second route may supplement this pathway. All membrane-localized enzymes are coloured dark green in the image. First, dihydroxyacetone phosphate (or glycerone phosphate) from glycolysis is used by the cytosolic enzyme glycerol-3-phosphate dehydrogenase [NAD(+)] to synthesize sn-glycerol 3-phosphate. Second, the mitochondrial outer membrane enzyme glycerol-3-phosphate acyltransferase esterifies an acyl-group to the sn-1 position of sn-glycerol 3-phosphate to form 1-acyl-sn-glycerol 3-phosphate (lysophosphatidic acid or LPA). Third, the enzyme 1-acyl-sn-glycerol-3-phosphate acyltransferase converts LPA into phosphatidic acid (PA or 1,2-diacyl-sn-glycerol 3-phosphate) by esterifying an acyl-group to the sn-2 position of the glycerol backbone. PA is then transferred to the inner mitochondrial membrane to continue cardiolipin synthesis. Fourth, magnesium-dependent phosphatidate cytidylyltransferase catalyzes the conversion of PA into CDP-diacylglycerol. Fifth, CDP-diacylglycerol--glycerol-3-phosphate 3-phosphatidyltransferase synthesizes phosphatidylglycerophosphate (PGP). Sixth, phosphatidylglycerophosphatase and protein-tyrosine phosphatase dephosphorylates PGP to form phosphatidylglycerol (PG). Last, cardiolipin synthase catalyzes the synthesis of cardiolipin by transferring a phosphatidyl group from a second CDP-diacylglycerol to PG. It requires a divalent metal cation cofactor.

Reactions among these elements:
1. Dihydroxyacetone phosphate + NADH => Glycerol 3-phosphate + NAD; catalysed by Glycerol-3-phosphate dehydrogenase [NAD(+)], cytoplasmic (GPD1)
2. Isotridecanoyl-CoA + Glycerol 3-phosphate => Coenzyme A + LysoPA(i-13:0/0:0); catalysed by Glycerol-3-phosphate acyltransferase (GPAM)

Proteins:
Glycerol-3-phosphate dehydrogenase [NAD(+)], cytoplasmic (GPD1, P21695); 1-Acyl-sn-glycerol-3-phosphate acyltransferase epsilon (AGPAT5, Q9NUQ2); Phosphatidate cytidylyltransferase 2 (CDS2, O95674); CDP-diacylglycerol--glycerol-3-phosphate 3-phosphatidyltransferase, mitochondrial (PGS1, Q32NB8); Phosphatidylglycerophosphatase and protein-tyrosine phosphatase 1 (PTPMT1, Q8WUK0); Cardiolipin synthase (CRLS1, Q9UJA2); Glycerol-3-phosphate acyltransferase

Genes in the diagram:
GPAM

Metabolites:
CDP-DG(a-15:0/a-15:0); Coenzyme A; Cytidine monophosphate; Cytidine triphosphate; Dihydroxyacetone phosphate; Glycerol 3-phosphate; Hydrogen Ion; Isotridecanoyl-CoA; LysoPA(i-13:0/0:0); NAD; NADH; PG(16:0/16:0); Phosphate; Pyrophosphate; Tetradecanoyl-CoA ; Water

References:
PMID 16678169, PMID 21173190, PMID 22409430, PMID 16460752, PMID 24549054, PMID 7772607, PMID 14702039, PMID 17974005